Terpenoid backbone biosynthesis in Streptococcus mutans
Subsystem of 1309.331 (emmamglass/PATHGENN), a genome-scale metabolic model of Streptococcus mutans. It holds 13 reactions and 9 genes.
The model file names no subsystems; reactions are grouped by the subsystem or pathway that their identifiers have in BiGG, VMH, KEGG or MetaCyc, so a group may be only a fragment of its pathway.
Gene identifiers with a prefix, such as xtn:FD63_00170, appear to be sequence matches in KEGG and can belong to other species.

1. Protein-S Isoprenylcysteine O-Methyltransferase (rxn33099_c), EC 2.1.1.100
   Protein C-terminal S-farnesyl-L-cysteine + S-Adenosyl-L-methionine ⇌ Protein C-terminal S-farnesyl-L-cysteine methyl ester + S-Adenosyl-homocysteine  (cytosol)
   Genes: xtn:FD63_00170

2. (E)-4-hydroxy-3-methylbut-2-en-1-yl diphosphate reductase (rxn26481_c), EC 1.17.1.2
   1-Hydroxy-2-methyl-2-butenyl 4-diphosphate + NADH + H+ → DMAPP + H2O + NAD  (cytosol)
   Genes: sth:STH1670

3. (2E,6E)-farnesyl diphosphate synthetase (rxn38135_c), EC 2.5.1.1
   Isopentenyldiphosphate + DMAPP → PPi + H+ + Geranyldiphosphate  (cytosol)
   Genes: smut:SMUGS5_02550

4. (2E,6E)-farnesyl diphosphate synthase (rxn38104_c), EC 2.5.1.10
   Geranyldiphosphate + Isopentenyldiphosphate → Farnesyldiphosphate + PPi + H+  (cytosol)
   Genes: smut:SMUGS5_02550

5. Trans,Trans-Farnesyl-Diphosphate:Isopentenyl-Diphosphate Farnesyltranstransferase (rxn38099_c), EC 2.5.1.29
   Isopentenyldiphosphate + Farnesyldiphosphate → Geranylgeranyl diphosphate + PPi + H+  (cytosol)
   Genes: smut:SMUGS5_02550

6. Isopentenylpyrophosphate Isomerase (rxn19936_c), EC 5.3.3.2
   Isopentenyldiphosphate ⇌ DMAPP  (cytosol)
   Genes: smu:SMU_939

7. (E)-4-hydroxy-3-methylbut-2-en-1-yl diphosphate reductase (rxn19956_c), EC 1.17.1.2
   NADPH + H+ + 1-Hydroxy-2-methyl-2-butenyl 4-diphosphate → H2O + NADP + Isopentenyldiphosphate  (cytosol)
   Genes: sth:STH1670

8. Di-Trans,Poly-Cis-Decaprenyl-Diphosphate:Isopentenyl-Diphosphate (rxn32376_c), EC 2.5.1.31
   trans,trans,cis-Geranylgeranyl diphosphate + 7 Isopentenyldiphosphate → 7 PPi + 7 H+ + Bactoprenyl diphosphate  (cytosol)
   Genes: smu:SMU_1786

9. Cdp-Me Kinase (rxn27525_c), EC 2.7.1.148
   4--cytidine5-diphospho-2-C-methyl-D-erythritol + ATP ⇌ 2-phospho-4--cytidine5-diphospho-2-C-methyl-D-erythritol + ADP + H+  (cytosol)
   Genes: smut:SMUGS5_08980

10. Hydroxymethylglutaryl-Coa Reductase (rxn37685_c), EC 1.1.1.88
   Mevalonic acid + 2 NAD + CoA ⇌ 2 NADH + 2 H+ + HMG-CoA  (cytosol)
   Genes: smut:SMUGS5_04165

11. ATP:(R)-mevalonate 5-phosphotransferase (rxn01607_c), EC 2.7.1.36
   ATP + Mevalonic acid → 5-phosphomevalonate + ADP + H+  (cytosol)

12. Atp:(R)-5-Phosphomevalonate Phosphotransferase (rxn20592_c), EC 2.7.4.2
   5-phosphomevalonate + ATP + H+ ⇌ ADP + 5-diphosphomevalonate  (cytosol)
   Genes: smj:SMULJ23_1087

13. Atp:(R)-5-Diphosphomevalonate Carboxy-Lyase (Adding Atp; Isopentenyl-Diphosphate-Forming) (rxn00829_c), EC 4.1.1.33
   5-diphosphomevalonate + ATP → Isopentenyldiphosphate + ADP + Phosphate + CO2  (cytosol)
   Genes: smut:SMUGS5_04140